Lysine metabolism in Escherichia coli O104 H4 str 11 02092
Subsystem of AGORA2 Escherichia coli O104 H4 str 11 02092, a genome-scale metabolic model of Escherichia coli O104 H4 str 11 02092, version 2.01. It holds 21 reactions and 24 genes.

- N2-Acetyl-L-aminoadipyl-delta-phosphate + NADPH → N2-Acetyl-L-aminoadipate semialdehyde + NADP+ + phosphate in the cytosol. Lysine biosynthesis AAA pathway 2/AcetylCoA to Lysine, encoded by WP_001289162.1 or WP_000799956.1 or BAE64_RS26405.
- H2O + Lysopine + NADP+ ⇌ H+ + L-lysine + NADPH + Pyruvate in the cytosol. N2-(D-1-carboxylethyl)-L-lysine:NADP+ oxidoreductase (L-lysine-forming), encoded by WP_001295331.1 or BAE64_RS12345.
- L-lysine ⇌ (3S)-3,6-Diaminohexanoate in the cytosol. Lysine 2,3-aminomutase (EC 5.4.3.2), encoded by BAE64_RS07280.
- H+ + L-lysine → 1,5-Diaminopentane + CO2 in the cytosol. lysine decarboxylase (EC 4.1.1.18), encoded by (WP_000978647.1 or WP_001295380.1) or BAE64_RS06960 or BAE64_RS11235.
- 1,5-Diaminopentane + 2-Oxoglutarate → L-glutamate + H2O + H+ + Piperideine in the cytosol. Cadaverine aminotranferase, no gene assigned.
- 5-Aminopentanoate + 2-Oxoglutarate ⇌ L-glutamate + 5-Oxopentanoate in the cytosol. 5-aminopentanoate:2-oxoglutarate aminotransferase (EC 2.6.1.48), no gene assigned.
- 2-Oxoglutarate + N-Succinyl-LL-2,6-diaminoheptanedioate ⇌ L-glutamate + N-Succinyl-2-L-amino-6-oxoheptanedioate in the cytosol. succinyldiaminopimelate transaminase (EC 2.6.1.17), encoded by 1240770.3.5191_8.peg.
- H2O + NAD+ + 5-Oxopentanoate ⇌ Glutarate + 2 H+ + NADH in the cytosol. glutarate-semialdehyde:NAD+ oxidoreductase (EC 1.2.1.20), no gene assigned.
- ATP + CoA + Glutarate → ADP + glutaryl-CoA(5-) + phosphate in the cytosol. glutaryl-CoA synthetase (EC 6.2.1.6), no gene assigned.
- 2 H2O + NAD+ + Piperideine → 5-Aminopentanoate + H+ + NADH in the cytosol. Piperideine dehydrogenase (EC 1.5.1), no gene assigned.
- L-lysine ⇌ D-lysine in the cytosol. Lysine racemase, encoded by BAE64_RS20285 or BAE64_RS05435.
- D-lysine ⇌ 2,5-Diaminohexanoate in the cytosol. D-2,6-Diaminohexanoic acid 5,6-aminomutase, encoded by WP_000045290.1.
- L-Aspartate 4-semialdehyde + Pyruvate ⇌ 4-hydroxy-tetrahydrodipicolinate + H2O + H+ in the cytosol. 4-hydroxy-tetrahydrodipicolinate synthase, encoded by 1240770.3.4191.peg.
- 4-hydroxy-tetrahydrodipicolinate + H+ + NADH ⇌ H2O + NAD+ + 2,3,4,5-Tetrahydrodipicolinate in the cytosol. 4-hydroxy-tetrahydrodipicolinate reductase, encoded by 1240770.3.2087.peg.
- H2O + Succinyl-CoA + 2,3,4,5-Tetrahydrodipicolinate → CoA + N-Succinyl-2-L-amino-6-oxoheptanedioate in the cytosol. tetrahydrodipicolinate succinylase (EC 2.3.1.117), encoded by 1240770.3.2231.peg.
- H2O + N6-Acetyl-LL-2,6-diaminoheptanedioate ⇌ LL-2,6-Diaminoheptanedioate + Acetate in the cytosol. N-acetyl-L,L-diaminopimelate deacetylase (EC 3.5.1.47), encoded by 1240770.3.1051_17.peg.
- LL-2,6-Diaminoheptanedioate ⇌ meso-2,6-Diaminoheptanedioate in the cytosol. diaminopimelate epimerase (EC 5.1.1.7), encoded by WP_001160654.1 or BAE64_RS05250.
- meso-2,6-Diaminoheptanedioate + H+ → CO2 + L-lysine in the cytosol. diaminopimelate decarboxylase (EC 4.1.1.20), encoded by 1240770.3.1067_22.peg or 1240770.3.3853_21.peg.
- S-Adenosyl-L-methionine + Peptidyl-L-lysine → Protein N6-Methyl-L-Lysine + S-Adenosyl-L-homocysteine in the cytosol. HMR 6975 (EC 2.1.1.43), encoded by BAE64_RS19755.
- Protein N6-Methyl-L-Lysine + S-Adenosyl-L-methionine → Protein N6,N6-dimethyl-L-lysine + S-Adenosyl-L-homocysteine in the cytosol. S-Adenosyl-L-Methionine:Cytochrome-C-L-Lysine N6-Methyltransferase (EC 2.1.1.43), encoded by BAE64_RS19755.
- H2O + N-Succinyl-LL-2,6-diaminoheptanedioate → LL-2,6-Diaminoheptanedioate + Succinate in the cytosol. succinyl-diaminopimelate desuccinylase (EC 3.5.1.18), encoded by 1240770.3.4182.peg.

Genes: 1240770.3.2087.peg, 1240770.3.4191.peg, WP_001289162.1, WP_000799956.1, BAE64_RS26405, WP_001295331.1, BAE64_RS12345, WP_000045290.1, 1240770.3.1051_17.peg, 1240770.3.1067_22.peg, 1240770.3.3853_21.peg, WP_001160654.1, BAE64_RS05250, BAE64_RS19755, BAE64_RS07280, WP_000978647.1, WP_001295380.1, BAE64_RS06960, BAE64_RS11235, BAE64_RS20285, BAE64_RS05435, 1240770.3.4182.peg, 1240770.3.5191_8.peg, 1240770.3.2231.peg